Fructose and mannose metabolism - Helicobacter pylori SJM180
KEGG pathway hpm00051
Organism: Helicobacter pylori SJM180 (Prokaryotes > Bacteria > Campylobacterota > Helicobacter)
Projected from a reference pathway through KEGG orthologs, so not all of it need apply to this organism.
Class: Metabolism > Carbohydrate metabolism

[GDP-L-Fuc biosynthesis, GDP-Man => GDP-L-Fuc (module M01016, complete in this genome)]
1) GDP-mannose => GDP-4-dehydro-6-deoxy-D-mannose. GDP-mannose <=> GDP-4-dehydro-6-deoxy-D-mannose + H2O (R00888, EC 4.2.1.47). Catalysed by GDPmannose 4,6-dehydratase: HPSJM_00235.
2) GDP-4-dehydro-6-deoxy-D-mannose => GDP-L-fucose. GDP-L-fucose + NADP+ <=> GDP-4-dehydro-6-deoxy-D-mannose + NADPH + H+ (R05692, EC 1.1.1.271). Catalysed by GDP-L-fucose synthase: HPSJM_00240.

[GDP-Man biosynthesis, Man => GDP-Man (module M01015, partly present)]
1) D-Mannose => D-Mannose 6-phosphate. Reaction R01326. No gene is listed for this step.
2) D-Mannose 6-phosphate <=> D-Mannose 1-phosphate (R01818, EC 5.4.2.8). Catalysed by phosphomannomutase / phosphoglucomutase: HPSJM_06375.
3) D-Mannose 1-phosphate => GDP-mannose. GTP + D-Mannose 1-phosphate <=> Diphosphate + GDP-mannose (R00885, EC 2.7.7.13). Catalysed by mannose-1-phosphate guanylyltransferase: HPSJM_00230.

[Further reactions]
D-Fructose 1,6-bisphosphate => D-Fructose 6-phosphate. D-Fructose 1,6-bisphosphate + H2O <=> D-Fructose 6-phosphate + Orthophosphate (R00762, EC 3.1.3.11). Catalysed by fructose-1,6-bisphosphatase I: HPSJM_07930.
D-Fructose 1,6-bisphosphate <=> D-Glyceraldehyde 3-phosphate. D-Fructose 1,6-bisphosphate <=> Glycerone phosphate + D-Glyceraldehyde 3-phosphate (R01068, EC 4.1.2.13). Catalysed by fructose-bisphosphate aldolase, class II: HPSJM_00950.
D-Glyceraldehyde 3-phosphate <=> Glycerone phosphate (R01015, EC 5.3.1.1). Catalysed by triosephosphate isomerase (TIM): tpiA (HPSJM_01055).
D-Fructose 1-phosphate <=> Glycerone phosphate + D-Glyceraldehyde (R02568, EC 4.1.2.13). Catalysed by fructose-bisphosphate aldolase, class II: HPSJM_00950.
L-Fuculose 1-phosphate => (S)-Lactaldehyde + Glycerone phosphate. L-Fuculose 1-phosphate <=> Glycerone phosphate + (S)-Lactaldehyde (R02262, EC 4.1.2.17). Catalysed by L-fuculose-phosphate aldolase: HPSJM_00625.
D-Allose 6-phosphate <=> D-Allulose 6-phosphate (R09030, EC 5.3.1.6). Catalysed by ribose 5-phosphate isomerase B: HPSJM_02905.

[Modules complete in this genome]
GDP-L-Fuc biosynthesis, GDP-Man => GDP-L-Fuc (M01016)
